Purine synthesis in Escherichia coli H263
Subsystem of AGORA2 Escherichia coli H263, a genome-scale metabolic model of Escherichia coli H263, version 2.01. It holds 13 reactions and 14 genes.

reaction | equation | compartment | EC | gene rule | PMID
adenylsuccinate lyase | N6-(1,2-Dicarboxyethyl)-AMP <=> AMP + Fumarate | cytosol | 4.3.2.2 | (WP_000423737.1 or ERLG_RS19950) or (WP_000423737.1 or ERLG_RS19950) | -
adenylosuccinate lyase | (S)-2-[5-Amino-1-(5-phospho-D-ribosyl)imidazole-4-carboxamido]succinate <=> 5-Amino-1-(5-Phospho-D-ribosyl)imidazole-4-carboxamide + Fumarate | cytosol | 4.3.2.2 | (ERLG_RS19950 or WP_000423737.1) or (ERLG_RS19950 or WP_000423737.1) | -
Phosphoribosylaminoimidazolecarboxamide Formyltransferase | 10-Formyltetrahydrofolate + 5-Amino-1-(5-Phospho-D-ribosyl)imidazole-4-carboxamide <=> 5-Formamido-1-(5-phospho-D-ribosyl)imidazole-4-carboxamide + 5,6,7,8-Tetrahydrofolate | cytosol | 2.1.2.3 | 656390.3.5055_12.peg | -
IMP Cyclohydrolase | H2O + IMP <=> 5-Formamido-1-(5-phospho-D-ribosyl)imidazole-4-carboxamide | cytosol | 2.1.2.3, 3.5.4.10 | 656390.3.5055_12.peg | -
Glutamine Phosphoribosyldiphosphate Amidotransferase | L-glutamine + H2O + 5-Phospho-alpha-D-ribose 1-diphosphate => L-glutamate + Diphosphate + 5-Phospho-beta-D-ribosylamine | cytosol | 2.4.2.14 | 656390.3.2935.peg | -
phosphoribosylglycinamide synthetase | ATP + Glycine + 5-Phospho-beta-D-ribosylamine => ADP + N1-(5-Phospho-D-ribosyl)glycinamide + H+ + phosphate | cytosol | 6.3.4.13 | 656390.3.5056.peg | -
phosphoribosylglycinamide formyltransferase, irreversible | 10-Formyltetrahydrofolate + N1-(5-Phospho-D-ribosyl)glycinamide => N2-Formyl-N1-(5-phospho-D-ribosyl)glycinamide + H+ + 5,6,7,8-Tetrahydrofolate | cytosol | 2.1.2.2 | 656390.3.3084_3.peg | -
Phosphoribosylformylglycinamidine Synthase | ATP + N2-Formyl-N1-(5-phospho-D-ribosyl)glycinamide + L-glutamine + H2O => ADP + 2-(Formamido)-N1-(5-phospho-D-ribosyl)acetamidine + L-glutamate + H+ + phosphate | cytosol | 6.3.5.3 | 656390.3.3142_5_6.peg or 656390.3.3142_5_6.peg | -
phosphoribosylaminoimidazole synthase | ATP + 2-(Formamido)-N1-(5-phospho-D-ribosyl)acetamidine => ADP + 5-amino-1-(5-phospho-D-ribosyl)imidazole + 2 H+ + phosphate | cytosol | 6.3.3.1 | 656390.3.3083_8.peg | -
Phosphoribosylaminoimidazole carboxylase | 5-amino-1-(5-phospho-D-ribosyl)imidazole + ATP + Bicarbonate => 5-amino-1-(5-phospho-D-ribosyl)imidazole-4-carboxylate + ADP + H+ + phosphate | cytosol | 4.1.1.21 | 656390.3.306_15.peg or 656390.3.307_22.peg | -
phosphoribosylaminoimidazolesuccinocarboxamide synthase | 5-amino-1-(5-phospho-D-ribosyl)imidazole-4-carboxylate + L-aspartate + ATP => (S)-2-[5-Amino-1-(5-phospho-D-ribosyl)imidazole-4-carboxamido]succinate + ADP + H+ + phosphate | cytosol | 6.3.2.6 | 656390.3.3071_10.peg | -
GAR transformylase-T | ATP + Formate + N1-(5-Phospho-D-ribosyl)glycinamide => ADP + N2-Formyl-N1-(5-phospho-D-ribosyl)glycinamide + H+ + phosphate | cytosol | 2.1.2.- | WP_000173466.1 or ERLG_RS13035 | -
Insosine Kinase | ATP + Inosine => ADP + H+ + IMP | cytosol | 2.7.1.73 | ERLG_RS22890 | -

Genes: WP_000423737.1, ERLG_RS19950, 656390.3.5055_12.peg, 656390.3.306_15.peg, 656390.3.307_22.peg, 656390.3.3084_3.peg, WP_000173466.1, ERLG_RS13035, 656390.3.2935.peg, ERLG_RS22890, 656390.3.5056.peg, 656390.3.3083_8.peg, 656390.3.3071_10.peg, 656390.3.3142_5_6.peg